One subsystem of AGORA2 Escherichia coli DEC11C, a genome-scale metabolic model of Escherichia coli DEC11C, version 2.01: 35 reactions and 44 genes.

reaction | equation | compartment | EC | gene rule | PMID
2-Aryl-2-methylmalonate carboxy-lyase | 2-Aryl-2-methylmalonate + proton <-> 2-Arylpropionate + Carbon dioxide | cytosol | - | BD61_RS12620 or WP_001283499.1 | -
alcophosphamide:NAD+ oxidoreductase | Aldophosphamide + proton + Nicotinamide adenine dinucleotide - reduced <-> Alcophosphamide + Nicotinamide adenine dinucleotide | cytosol | - | BD61_RS17565 or BD61_RS18750 or BD61_RS02370 or WP_000737339.1 or WP_000855625.1 or BD61_RS05660 or BD61_RS23685 | -
2-carboxybenzaldehyde dehydrogenase | Water + Nicotinamide adenine dinucleotide + o-Formylbenzoic acid <-> 2 proton + Nicotinamide adenine dinucleotide - reduced + Phthalate | cytosol | - | BD61_RS06690 or WP_000799956.1 or WP_001289165.1 | -
Cyclohexylamine:oxygen oxidoreductase (deaminating) | Cyclohexylamine + Water + O2 -> Cyclohexanone + Hydrogen peroxide + Ammonium | cytosol | - | WP_001094499.1 or BD61_RS11430 | -
(1-Hydroxycyclohexan-1-yl)acetyl-CoA cyclohexanone-lyase | (1-Hydroxycyclohexan-1-yl)acetyl-CoA <-> Acetyl-CoA + Cyclohexanone + proton | cytosol | - | WP_001013499.1 or BD61_RS23540 | -
cis-3-Chloro-2-propene-1-ol:NAD+ oxidoreductase | cis-3-Chloro-2-propene-1-ol + Nicotinamide adenine dinucleotide <-> cis-3-Chloroallyl aldehyde + proton + Nicotinamide adenine dinucleotide - reduced | cytosol | - | WP_000737339.1 or WP_000855625.1 or BD61_RS23685 or BD61_RS05660 or BD61_RS17565 or BD61_RS18750 or BD61_RS02370 | -
Cephalosporin-C acetylhdrolase | Cephalosporin C + Water <-> Acetate + Deacetylcephalosporin C + proton | cytosol | - | WP_001296987.1 | -
Malonyl-CoA:3,4-dichloroaniline N-malonyltransferase | 3,4-Dichloroaniline + Malonyl-CoA <-> N-(3,4-Dichlorophenyl)-malonamate + Coenzyme A | cytosol | - | WP_000187909.1 or BD61_RS17640 | -
Dichloromethane chloride-lyase (chloride-hydrolysing) | Dichloromethane + Water <-> 2 Hydrochloric Acid + formaldehyde | cytosol | - | BD61_RS04525 or WP_001435181.1 or BD61_RS08780 or WP_000281680.1 | -
formaldehyde:NAD+ oxidoreductase (mycothiol-formylating) | formaldehyde + Mycothiol + Nicotinamide adenine dinucleotide <-> proton + Nicotinamide adenine dinucleotide - reduced + S-Formylmycothiol | cytosol | - | WP_001289165.1 or BD61_RS06690 or WP_000799956.1 | -
5,6-dihydro-5-fluorouracil amidohydrolase | 5,6-Dihydro-5-fluorouracil + Water <-> alpha-Fluoro-beta-ureidopropionic acid + proton | cytosol | - | BD61_RS01710 or BD61_RS00845 or BD61_RS02935 | -
5-deoxy-5-fluorocytidine aminohydrolase | 5-Deoxy-5-fluorocytidine + Water + proton <-> 5-Deoxy-5-fluorouridine + Ammonium | cytosol | - | BD61_RS22715 | -
N-Formimino-L-aspartate iminohydrolase | Water + N-Formimino-L-aspartate <-> N-Formyl-L-aspartate + Ammonium | cytosol | - | BD61_RS22780 | -
ATP:5-fluorodeoxyuridine 5-phosphotransferase | 5-Fluorodeoxyuridine + ATP <-> 5-Fluorodeoxyuridine monophosphate + ADP | cytosol | - | WP_001173679.1 | -
ATP:5-fluorouridine 5-phosphotransferase | 5-Fluorouridine + ATP <-> 5-Fluorouridine monophosphate + ADP | cytosol | - | BD61_RS10450 or WP_000808376.1 | -
5-fluorouridine monophosphate:diphosphate phospho-alpha-D-ribosyl-transferase | 5-Fluorouracil + proton + 5-Phospho-alpha-D-ribose 1-diphosphate <-> 5-Fluorouridine monophosphate + Diphosphate | cytosol | - | WP_000334220.1 or BD61_RS12850 | -
ATP:guanidinoethyyl-methyl-phosphate phosphotransferase | ATP + Guanidinoethyl methyl phosphate <-> ADP + proton + N-Phosphoguanidinoethyl methyl phosphate | cytosol | - | WP_000529576.1 or BD61_RS12030 | -
4-Hydroxybenzoylformate carboxy-lyase | 4-Hydroxybenzoylformate + proton <-> 4-Hydroxybenzaldehyde (iJN746) + Carbon dioxide | cytosol | - | BD61_RS15945 | -
Trichloroethanol:NAD+ Oxidoreductase | Chloral Hydrate + proton + Nicotinamide adenine dinucleotide - reduced -> Trichloroethanol + Water + Nicotinamide adenine dinucleotide | cytosol | 1.1.1.1 | BD61_RS02370 or BD61_RS18750 or BD61_RS17565 or BD61_RS23685 or BD61_RS05660 or WP_000737339.1 or WP_000855625.1 | -
4-Hydroxymethylsalicylaldehyde: NAD+ Oxidoreductase | 2-Hydroxy-4-hydroxymethyl-benzaldehyde + Water + Nicotinamide adenine dinucleotide <-> 4-Hydroxymethylsalicylate + 2 proton + Nicotinamide adenine dinucleotide - reduced | cytosol | - | BD61_RS06690 or WP_000799956.1 or WP_001289165.1 | -
1-Hydroxy-2-naphthaldehyde: NAD+ Oxidoreductase | 1-Hydroxy-2-naphthaldehyde + Water + Nicotinamide adenine dinucleotide <-> 1-Hydroxy-2-naphthoate + 2 proton + Nicotinamide adenine dinucleotide - reduced | cytosol | - | WP_000799956.1 or BD61_RS06690 or WP_001289165.1 | -
2-hydroxy-6-oxocyclohexane-1-carbonyl-CoA hydrolase (decyclizing) | 6-Oxo-2-hydroxycyclohexane-1-carboxyl-CoA + Water <-> 3-Hydroxypimelyl-CoA + proton | cytosol | - | BD61_RS13580 or BD61_RS23525 | -
4-hydroxy-5-phenyltetrahydro-1,3-oxazin-2-one:NAD+ oxidoreductase | 4-Hydroxy-5-phenyltetrahydro-1,3-oxazin-2-one + Nicotinamide adenine dinucleotide <-> 5-Phenyl-1,3-oxazinane-2,4-dione + proton + Nicotinamide adenine dinucleotide - reduced | cytosol | - | BD61_RS17565 or BD61_RS18750 or BD61_RS02370 or BD61_RS05660 or BD61_RS23685 or WP_000855625.1 or WP_000737339.1 | -
3-Isopropylbut-3-enoyl-CoA thioesterase | 3-Isopropylbut-3-enoyl-CoA + Water <-> 3-Isopropylbut-3-enoic acid + Coenzyme A + 2 proton | cytosol | - | BD61_RS13580 or BD61_RS23525 | -
2-Ketocyclohexane-1-carboxyl-CoA Hydrolase | 2-Oxocyclohexane-1-carbonyl-CoA + Water <-> 2 proton + Pimeloyl-CoA | cytosol | - | BD61_RS23525 or BD61_RS13580 | -
ATP:5-methyldeoxycytidine-5-phosphate phosphotransferase | ATP + Deoxy-5-methylcytidylate <-> 5-Methyldeoxycytidine diphosphate + ADP | cytosol | - | WP_000224573.1 | -
3-Methylsalicylaldehyde: NAD+ Oxidoreductase | Water + 2-Hydroxy-3-methylbenzaldehyde + Nicotinamide adenine dinucleotide <-> 3-Methylsalicylate + 2 proton + Nicotinamide adenine dinucleotide - reduced | cytosol | - | WP_001289165.1 or BD61_RS06690 or WP_000799956.1 | -
1-Naphthaldehyde: NAD+ Oxidoreductase | 1-Naphthaldehyde + Water + Nicotinamide adenine dinucleotide <-> alpha-Naphthoic acid + 2 proton + Nicotinamide adenine dinucleotide - reduced | cytosol | - | BD61_RS06690 or WP_000799956.1 or WP_001289165.1 | -
2-Naphthaldehyde: NAD+ Oxidoreductase | 2-Naphthaldehyde + Water + Nicotinamide adenine dinucleotide <-> beta-Naphthoic acid + 2 proton + Nicotinamide adenine dinucleotide - reduced | cytosol | - | WP_001289165.1 or BD61_RS06690 or WP_000799956.1 | -
Penicillin hydrolase | Water + Penicillin <-> proton + Penicilloic acid | cytosol | - | BD61_RS02935 or BD61_RS00845 or BD61_RS01710 | -
Penicillin G Hydrolase | Water + Penicillin G -> Benzylpenicilloic acid + proton | cytosol | - | BD61_RS01710 or BD61_RS02935 or BD61_RS00845 | -
2-phenyl-1,3-propanediol monocarbamate:NAD+ oxidoreductase | 2-Phenyl-1,3-propanediol monocarbamate + Nicotinamide adenine dinucleotide <-> 3-Carbamoyl-2-phenylpropionaldehyde + proton + Nicotinamide adenine dinucleotide - reduced | cytosol | - | WP_000855625.1 or WP_000737339.1 or BD61_RS23685 or BD61_RS05660 or BD61_RS18750 or BD61_RS17565 or BD61_RS02370 | -
trans-3-Chloro-2-propene-1-ol:NAD+ oxidoreductase | Nicotinamide adenine dinucleotide + trans-3-Chloro-2-propene-1-ol <-> proton + Nicotinamide adenine dinucleotide - reduced + trans-3-Chloroallyl aldehyde | cytosol | - | BD61_RS18750 or BD61_RS17565 or BD61_RS02370 or BD61_RS05660 or BD61_RS23685 or WP_000855625.1 or WP_000737339.1 | -
6-thioinosine 5-monophosphate:NAD+ oxidoreductase | 6-Thioinosine 5-monophosphate + Water + Nicotinamide adenine dinucleotide <-> 6-Thioxanthine 5-monophosphate + proton + Nicotinamide adenine dinucleotide - reduced | cytosol | - | WP_001299507.1 | -
ATP:viomycin O-phosphotransferase | ATP + Viomycin <-> ADP + proton + O-Phosphoviomycin | cytosol | - | BD61_RS08515 or WP_000002907.1 or BD61_RS03470 or WP_000024297.1 | -

Genes: BD61_RS12620, WP_001283499.1, BD61_RS17565, BD61_RS18750, BD61_RS02370, WP_000737339.1, WP_000855625.1, BD61_RS05660, BD61_RS23685, BD61_RS06690, WP_000799956.1, WP_001289165.1, WP_001094499.1, BD61_RS11430, WP_001296987.1, WP_000187909.1, BD61_RS17640, BD61_RS04525, WP_001435181.1, BD61_RS08780, WP_000281680.1, BD61_RS01710, BD61_RS00845, BD61_RS02935, BD61_RS22715, BD61_RS22780, WP_001173679.1, BD61_RS10450, WP_000808376.1, WP_000334220.1, BD61_RS12850, WP_000529576.1, BD61_RS12030, BD61_RS15945, WP_001013499.1, BD61_RS23540, BD61_RS13580, BD61_RS23525, WP_000224573.1, WP_001299507.1, BD61_RS08515, WP_000002907.1, BD61_RS03470, WP_000024297.1

Subsystem: Xenobiotics metabolism